One subsystem of unknown_taxon_SEED_model (freiburgermsu/CommScores), a genome-scale metabolic model of an organism or community that the file does not name: 19 reactions and 34 genes.
The model file names no subsystems; reactions are grouped by the subsystem or pathway that their identifiers have in BiGG, VMH, KEGG or MetaCyc, so a group may be only a fragment of its pathway.

reaction | equation | compartment | EC | gene rule | PMID
phosphoenolpyruvate D arabinose 5 phosphate C 1 carboxyvinyltransferase phosphate hydrolysing 2 carboxy 2 oxoethyl forming | H2O + Phosphoenolpyruvate + D-Arabinose5-phosphate -> Phosphate + 3-Deoxy-D-manno-octulosonate8-phosphate | cytosol | 2.5.1.55, 4.1.2.16 | PAg3_S12_assembly.RAST.CDS.786 or PAg3_S12_assembly.RAST.CDS.786_mRNA | -
3-Deoxy-D-manno-octulosonate-8-phosphate 8-phosphohydrolase | H2O + 3-Deoxy-D-manno-octulosonate8-phosphate -> Phosphate + KDO | cytosol | 3.1.3.45 | PAg3_S12_assembly.RAST.CDS.1009 or PAg3_S12_assembly.RAST.CDS.1009_mRNA | -
CTP:3-deoxy-D-manno-octulosonate cytidylyltransferase | CTP + KDO -> PPi + H+ + CMP-KDO | cytosol | 2.7.7.38 | PAg3_S12_assembly.RAST.CDS.2069 or PAg3_S12_assembly.RAST.CDS.2069_mRNA | -
CMP 3 deoxy D manno oct 2 ulosonate KDO lipid IVA 3 deoxy D manno oct 2 ulosonate transferase | CMP-KDO + KDO-lipid IV(A) <-> CMP + H+ + kdo2-lipid iva | cytosol | 2.4.99.13 | PAg3_S12_assembly.RAST.CDS.4174 | -
Endotoxin Synthesis (lauroyl transferase) | kdo2-lipid iva + Dodecanoyl-ACP -> Lauroyl-KDO2-lipid IV(A) + ACP | cytosol | 2.3.1.-, 2.3.1.241 | (PAg3_S12_assembly.RAST.CDS.2178 or PAg3_S12_assembly.RAST.CDS.2178_mRNA) or PAg3_S12_assembly.RAST.CDS.2178 | -
Endotoxin Synthesis (myristoyl transferase) | Lauroyl-KDO2-lipid IV(A) + Myristoyl-ACP -> kdo2-lipid a + ACP | cytosol | 2.3.1.- | PAg3_S12_assembly.RAST.CDS.192 or PAg3_S12_assembly.RAST.CDS.192_mRNA | -
CMP 3 deoxy D manno oct 2 ulosonate lipid IVA 3 deoxy D manno oct 2 ulosonate transferase | CMP-KDO + Lipid IV(A) <-> CMP + H+ + KDO-lipid IV(A) | cytosol | 2.4.99.12 | PAg3_S12_assembly.RAST.CDS.4174 | -
D glycero beta D manno heptose 7 phosphate aldose ketose isomerase | Sedoheptulose7-phosphate <-> D-Glycero-D-manno-heptose7-phosphate | cytosol | 5.3.1.28 | PAg3_S12_assembly.RAST.CDS.3265 or PAg3_S12_assembly.RAST.CDS.3265_mRNA | -
ATP D glycero beta D manno heptose 7 phosphate 1 phosphotransferase | ATP + D-Glycero-D-manno-heptose7-phosphate -> ADP + H+ + D-Glycero-D-manno-heptose1-7-bisphosphate | cytosol | 2.7.1.167 | PAg3_S12_assembly.RAST.CDS.2817 or PAg3_S12_assembly.RAST.CDS.2817 | -
D glycero beta D manno heptose 1 7 bisphosphate 7 phosphohydrolase | H2O + D-Glycero-D-manno-heptose1-7-bisphosphate -> Phosphate + D-Glycero-D-manno-heptose1-phosphate | cytosol | 3.1.3.82 | PAg3_S12_assembly.RAST.CDS.1380 or PAg3_S12_assembly.RAST.CDS.1380_mRNA | -
ATP D glycero beta D manno heptose 1 phosphate adenylyltransferase | ATP + D-Glycero-D-manno-heptose1-phosphate -> PPi + ADP-D-glycero-D-manno-heptose | cytosol | 2.7.7.70 | PAg3_S12_assembly.RAST.CDS.2817 or PAg3_S12_assembly.RAST.CDS.2817 | -
ADP-D-glycero-D-manno-heptose 6-epimerase | ADP-D-glycero-D-manno-heptose <-> ADP-L-glycero-D-manno-heptose | cytosol | 5.1.3.20 | PAg3_S12_assembly.RAST.CDS.4182 or PAg3_S12_assembly.RAST.CDS.4182_mRNA | -
3 Hydroxytetradecanoly acyl carrier protein UDP N acetyl glucosamine 3 O 3 hydroxytetradecanoyltransferase | UDP-N-acetylglucosamine + H+ + HMA -> UDP-3-O-(beta-hydroxymyristoyl)-N-acetylglucosamine + ACP | cytosol | 2.3.1.129 | (PAg3_S12_assembly.RAST.CDS.2154 or PAg3_S12_assembly.RAST.CDS.2154_mRNA or PAg3_S12_assembly.RAST.CDS.2155 or PAg3_S12_assembly.RAST.CDS.2155_mRNA or PAg3_S12_assembly.RAST.CDS.2218 or PAg3_S12_assembly.RAST.CDS.2218_mRNA) and (PAg3_S12_assembly.RAST.CDS.1362 or PAg3_S12_assembly.RAST.CDS.1362_mRNA) | -
UDP 3 O 3R 3 hydroxymyristoyl N acetylglucosamine amidohydrolase | H2O + UDP-3-O-(beta-hydroxymyristoyl)-N-acetylglucosamine <-> Acetate + UDP-3-O-(beta-hydroxymyristoyl)-D-glucosamine | cytosol | 3.5.1.108 | PAg3_S12_assembly.RAST.CDS.1271 | -
3R 3 hydroxymyristoyl acyl carrier protein UDP 3 O 3R 3 hydroxymyristoyl alpha D glucosamine N acetyltransferase | UDP-3-O-(beta-hydroxymyristoyl)-D-glucosamine + HMA -> UDP-2,3-bis(3-hydroxytetradecanoyl)glucosamine + ACP | cytosol | 2.3.1.191 | PAg3_S12_assembly.RAST.CDS.1360 | -
UDP 2 3 bis3 hydroxytetradecanoylglucosamine 2 3 bis 3 hydroxytetradecanoyl alpha D glucosaminyl 1 phosphate 2 3 bis3 hydroxytetradecanoyl glucosaminyltransferase | UDP-2,3-bis(3-hydroxytetradecanoyl)glucosamine + Lipid X <-> UDP + Lipid A disaccharide | cytosol | 2.4.1.182 | PAg3_S12_assembly.RAST.CDS.1363 or PAg3_S12_assembly.RAST.CDS.1363_mRNA | -
ATP 2 3 2 3 tetrakis3 hydroxytetradecanoyl D glucosaminyl beta D 1 6 glucosaminyl alpha phosphate 4 O phosphotransferase | ATP + Lipid A disaccharide -> ADP + H+ + Lipid IV(A) | cytosol | 2.7.1.130 | PAg3_S12_assembly.RAST.CDS.2066 or PAg3_S12_assembly.RAST.CDS.2066_mRNA | -
UDP 2 3 bis3R 3 hydroxymyristoyl alpha D glucosamine 2 3 bis3R 3 hydroxymyristoyl beta D glucosaminyl 1 phosphate phosphohydrolase | H2O + UDP-2,3-bis(3-hydroxytetradecanoyl)glucosamine -> 2 H+ + UMP + Lipid X | cytosol | 3.6.1.54 | PAg3_S12_assembly.RAST.CDS.3094 or PAg3_S12_assembly.RAST.CDS.3094_mRNA | -
D-glycero-alpha-D-manno-heptose 7-phosphate aldose-ketose-isomerase | Sedoheptulose7-phosphate <-> (5R)-5-[(1R)-1-hydroxy-2-(phosphonatooxy)ethyl]-alpha-D-lyxopyranose | cytosol | 5.3.1.28 | PAg3_S12_assembly.RAST.CDS.3265 or PAg3_S12_assembly.RAST.CDS.3265_mRNA | -

Genes: PAg3_S12_assembly.RAST.CDS.2066, PAg3_S12_assembly.RAST.CDS.2066_mRNA, PAg3_S12_assembly.RAST.CDS.786, PAg3_S12_assembly.RAST.CDS.786_mRNA, PAg3_S12_assembly.RAST.CDS.2817, PAg3_S12_assembly.RAST.CDS.1009, PAg3_S12_assembly.RAST.CDS.1009_mRNA, PAg3_S12_assembly.RAST.CDS.1380, PAg3_S12_assembly.RAST.CDS.1380_mRNA, PAg3_S12_assembly.RAST.CDS.1363, PAg3_S12_assembly.RAST.CDS.1363_mRNA, PAg3_S12_assembly.RAST.CDS.192, PAg3_S12_assembly.RAST.CDS.192_mRNA, PAg3_S12_assembly.RAST.CDS.1360, PAg3_S12_assembly.RAST.CDS.3265, PAg3_S12_assembly.RAST.CDS.3265_mRNA, PAg3_S12_assembly.RAST.CDS.1271, PAg3_S12_assembly.RAST.CDS.2069, PAg3_S12_assembly.RAST.CDS.2069_mRNA, PAg3_S12_assembly.RAST.CDS.2178, PAg3_S12_assembly.RAST.CDS.2178_mRNA, PAg3_S12_assembly.RAST.CDS.4174, PAg3_S12_assembly.RAST.CDS.2154, PAg3_S12_assembly.RAST.CDS.2154_mRNA, PAg3_S12_assembly.RAST.CDS.2155, PAg3_S12_assembly.RAST.CDS.2155_mRNA, PAg3_S12_assembly.RAST.CDS.2218, PAg3_S12_assembly.RAST.CDS.2218_mRNA, PAg3_S12_assembly.RAST.CDS.1362, PAg3_S12_assembly.RAST.CDS.1362_mRNA, PAg3_S12_assembly.RAST.CDS.3094, PAg3_S12_assembly.RAST.CDS.3094_mRNA, PAg3_S12_assembly.RAST.CDS.4182, PAg3_S12_assembly.RAST.CDS.4182_mRNA

Subsystem: Lipopolysaccharide biosynthesis